Lightreactions in an organism or community that the file does not name (part 13 of 19)
Subsystem of Model Exported from COBRA Toolbox (emilpaulitz/PCM), a genome-scale metabolic model of an organism or community that the file does not name. It holds 502 reactions and 93 genes.

reaction | equation | compartment | EC | gene rule | PMID
photosystem II | 2 H2O, water [chloroplast] + 4 H+, proton [chloroplast] + 4 Photon [chloroplast] + 2 Plastoquinone-9 [chloroplast] + 0.00585607 prot_G00237 [chloroplast] + 0.0043989 prot_G00266 [chloroplast] + 0.00847227 prot_G00352 [chloroplast] + 0.00851752 prot_G00360 [chloroplast] + 0.00411388 prot_G00580 [chloroplast] + 0.00354605 prot_G00643 [chloroplast] + 0.00334461 prot_G00708 [chloroplast] + 0.0106049 prot_G00787 [chloroplast] + 0.00721216 prot_G01189 [chloroplast] + 0.0118793 prot_G01579 [chloroplast] + 0.0033811 prot_G01591 [chloroplast] + 0.011988 prot_G01631 [chloroplast] + 0.0254697 prot_G01636 [chloroplast] + 0.00878283 prot_G01652 [chloroplast] + 0.00342562 prot_P56779 [chloroplast] + 0.00150243 prot_P56781 [chloroplast] + 0.0025454 prot_P56782 [chloroplast] + 0.00239724 prot_P56790 [chloroplast] + 0.00163125 prot_P60129 [chloroplast] + 0.00139477 prot_P61839 [chloroplast] + 0.00161446 prot_P62095 [chloroplast] + 0.00152104 prot_P62100 [chloroplast] + 0.00138054 prot_P62109 [chloroplast] + 0.00172321 prot_P62113 [chloroplast] → O2, oxygen [chloroplast] + 4 H+, proton [thylakoidLumen] + 2 Plastoquinol-9 [chloroplast] | several | 1.10.3.9 | ATTul_0_CG10090 and ATTul_0_CG10260 and ATTul_0_CG10500 and ATTul_0_CG10600 and ATTul_0_CG10850 and ATTul_0_1G15560 and ATTul_0_1G42870 and ATTul_0_1G60580 and ATTul_0_1G71310 and ATTul_0_2G14110 and ATTul_0_2G29660 and ATTul_0_3G30210 and ATTul_0_3G45920 and ATTul_0_4G28750 and AtCg00070 and AtCg00080 and AtCg00220 and AtCg00300 and AtCg00550 and AtCg00560 and AtCg00570 and AtCg00580 and AtCg00690 and AtCg00700 | -
photosystem II | 2 H2O, water [chloroplast] + 4 H+, proton [chloroplast] + 4 Photon [chloroplast] + 2 Plastoquinone-9 [chloroplast] + 0.00585607 prot_G00237 [chloroplast] + 0.0043989 prot_G00266 [chloroplast] + 0.00847227 prot_G00352 [chloroplast] + 0.00851752 prot_G00360 [chloroplast] + 0.00411388 prot_G00580 [chloroplast] + 0.00354605 prot_G00643 [chloroplast] + 0.00334461 prot_G00708 [chloroplast] + 0.0106049 prot_G00787 [chloroplast] + 0.00721216 prot_G01189 [chloroplast] + 0.0118793 prot_G01579 [chloroplast] + 0.0033811 prot_G01591 [chloroplast] + 0.011988 prot_G01631 [chloroplast] + 0.0115804 prot_G01647 [chloroplast] + 0.0170967 prot_G01665 [chloroplast] + 0.00342562 prot_P56779 [chloroplast] + 0.00150243 prot_P56781 [chloroplast] + 0.0025454 prot_P56782 [chloroplast] + 0.00239724 prot_P56790 [chloroplast] + 0.00163125 prot_P60129 [chloroplast] + 0.00139477 prot_P61839 [chloroplast] + 0.00161446 prot_P62095 [chloroplast] + 0.00152104 prot_P62100 [chloroplast] + 0.00138054 prot_P62109 [chloroplast] + 0.00172321 prot_P62113 [chloroplast] → O2, oxygen [chloroplast] + 4 H+, proton [thylakoidLumen] + 2 Plastoquinol-9 [chloroplast] | several | 1.10.3.9 | ATTul_0_CG10090 and ATTul_0_CG10100 and ATTul_0_CG10600 and ATTul_0_CG10660 and ATTul_0_CG10850 and ATTul_0_1G15560 and ATTul_0_1G42870 and ATTul_0_1G60580 and ATTul_0_1G71310 and ATTul_0_2G14110 and ATTul_0_2G29660 and ATTul_0_3G30210 and ATTul_0_3G45920 and ATTul_0_4G28750 and AtCg00070 and AtCg00080 and AtCg00220 and AtCg00300 and AtCg00550 and AtCg00560 and AtCg00570 and AtCg00580 and AtCg00690 and AtCg00700 | -
photosystem II | 2 H2O, water [chloroplast] + 4 H+, proton [chloroplast] + 4 Photon [chloroplast] + 2 Plastoquinone-9 [chloroplast] + 0.00585607 prot_G00237 [chloroplast] + 0.0043989 prot_G00266 [chloroplast] + 0.00847227 prot_G00352 [chloroplast] + 0.00851752 prot_G00360 [chloroplast] + 0.00411388 prot_G00580 [chloroplast] + 0.00354605 prot_G00643 [chloroplast] + 0.00334461 prot_G00708 [chloroplast] + 0.0106049 prot_G00787 [chloroplast] + 0.00721216 prot_G01189 [chloroplast] + 0.0118793 prot_G01579 [chloroplast] + 0.011988 prot_G01631 [chloroplast] + 0.0033811 prot_G01646 [chloroplast] + 0.0115804 prot_G01647 [chloroplast] + 0.0170967 prot_G01648 [chloroplast] + 0.00342562 prot_P56779 [chloroplast] + 0.00150243 prot_P56781 [chloroplast] + 0.0025454 prot_P56782 [chloroplast] + 0.00239724 prot_P56790 [chloroplast] + 0.00163125 prot_P60129 [chloroplast] + 0.00139477 prot_P61839 [chloroplast] + 0.00161446 prot_P62095 [chloroplast] + 0.00152104 prot_P62100 [chloroplast] + 0.00138054 prot_P62109 [chloroplast] + 0.00172321 prot_P62113 [chloroplast] → O2, oxygen [chloroplast] + 4 H+, proton [thylakoidLumen] + 2 Plastoquinol-9 [chloroplast] | several | 1.10.3.9 | ATTul_0_CG10090 and ATTul_0_CG10100 and ATTul_0_CG10590 and ATTul_0_CG10670 and ATTul_0_CG10850 and ATTul_0_1G15560 and ATTul_0_1G42870 and ATTul_0_1G60580 and ATTul_0_1G71310 and ATTul_0_2G14110 and ATTul_0_2G29660 and ATTul_0_3G30210 and ATTul_0_3G45920 and ATTul_0_4G28750 and AtCg00070 and AtCg00080 and AtCg00220 and AtCg00300 and AtCg00550 and AtCg00560 and AtCg00570 and AtCg00580 and AtCg00690 and AtCg00700 | -
photosystem II | 2 H2O, water [chloroplast] + 4 H+, proton [chloroplast] + 4 Photon [chloroplast] + 2 Plastoquinone-9 [chloroplast] + 0.00585607 prot_G00237 [chloroplast] + 0.0043989 prot_G00266 [chloroplast] + 0.00847227 prot_G00352 [chloroplast] + 0.00851752 prot_G00360 [chloroplast] + 0.00411388 prot_G00580 [chloroplast] + 0.00354605 prot_G00643 [chloroplast] + 0.00334461 prot_G00708 [chloroplast] + 0.0106049 prot_G00787 [chloroplast] + 0.00721216 prot_G01189 [chloroplast] + 0.0254697 prot_G01577 [chloroplast] + 0.0118793 prot_G01579 [chloroplast] + 0.011988 prot_G01631 [chloroplast] + 0.0033811 prot_G01646 [chloroplast] + 0.00878283 prot_G01652 [chloroplast] + 0.00342562 prot_P56779 [chloroplast] + 0.00150243 prot_P56781 [chloroplast] + 0.0025454 prot_P56782 [chloroplast] + 0.00239724 prot_P56790 [chloroplast] + 0.00163125 prot_P60129 [chloroplast] + 0.00139477 prot_P61839 [chloroplast] + 0.00161446 prot_P62095 [chloroplast] + 0.00152104 prot_P62100 [chloroplast] + 0.00138054 prot_P62109 [chloroplast] + 0.00172321 prot_P62113 [chloroplast] → O2, oxygen [chloroplast] + 4 H+, proton [thylakoidLumen] + 2 Plastoquinol-9 [chloroplast] | several | 1.10.3.9 | ATTul_0_CG10090 and ATTul_0_CG10180 and ATTul_0_CG10500 and ATTul_0_CG10670 and ATTul_0_CG10850 and ATTul_0_1G15560 and ATTul_0_1G42870 and ATTul_0_1G60580 and ATTul_0_1G71310 and ATTul_0_2G14110 and ATTul_0_2G29660 and ATTul_0_3G30210 and ATTul_0_3G45920 and ATTul_0_4G28750 and AtCg00070 and AtCg00080 and AtCg00220 and AtCg00300 and AtCg00550 and AtCg00560 and AtCg00570 and AtCg00580 and AtCg00690 and AtCg00700 | -
photosystem II | 2 H2O, water [chloroplast] + 4 H+, proton [chloroplast] + 4 Photon [chloroplast] + 2 Plastoquinone-9 [chloroplast] + 0.00585607 prot_G00237 [chloroplast] + 0.0043989 prot_G00266 [chloroplast] + 0.00847227 prot_G00352 [chloroplast] + 0.00851752 prot_G00360 [chloroplast] + 0.00411388 prot_G00580 [chloroplast] + 0.00354605 prot_G00643 [chloroplast] + 0.00334461 prot_G00708 [chloroplast] + 0.0106049 prot_G00787 [chloroplast] + 0.00721216 prot_G01189 [chloroplast] + 0.0118793 prot_G01579 [chloroplast] + 0.0033811 prot_G01591 [chloroplast] + 0.011988 prot_G01631 [chloroplast] + 0.0115804 prot_G01647 [chloroplast] + 0.0170967 prot_G01648 [chloroplast] + 0.00342562 prot_P56779 [chloroplast] + 0.00150243 prot_P56781 [chloroplast] + 0.0025454 prot_P56782 [chloroplast] + 0.00239724 prot_P56790 [chloroplast] + 0.00163125 prot_P60129 [chloroplast] + 0.00139477 prot_P61839 [chloroplast] + 0.00161446 prot_P62095 [chloroplast] + 0.00152104 prot_P62100 [chloroplast] + 0.00138054 prot_P62109 [chloroplast] + 0.00172321 prot_P62113 [chloroplast] → O2, oxygen [chloroplast] + 4 H+, proton [thylakoidLumen] + 2 Plastoquinol-9 [chloroplast] | several | 1.10.3.9 | ATTul_0_CG10090 and ATTul_0_CG10100 and ATTul_0_CG10590 and ATTul_0_CG10600 and ATTul_0_CG10850 and ATTul_0_1G15560 and ATTul_0_1G42870 and ATTul_0_1G60580 and ATTul_0_1G71310 and ATTul_0_2G14110 and ATTul_0_2G29660 and ATTul_0_3G30210 and ATTul_0_3G45920 and ATTul_0_4G28750 and AtCg00070 and AtCg00080 and AtCg00220 and AtCg00300 and AtCg00550 and AtCg00560 and AtCg00570 and AtCg00580 and AtCg00690 and AtCg00700 | -
photosystem II | 2 H2O, water [chloroplast] + 4 H+, proton [chloroplast] + 4 Photon [chloroplast] + 2 Plastoquinone-9 [chloroplast] + 0.00585607 prot_G00237 [chloroplast] + 0.0043989 prot_G00266 [chloroplast] + 0.00847227 prot_G00352 [chloroplast] + 0.00851752 prot_G00360 [chloroplast] + 0.00411388 prot_G00580 [chloroplast] + 0.00354605 prot_G00643 [chloroplast] + 0.00334461 prot_G00708 [chloroplast] + 0.0106049 prot_G00787 [chloroplast] + 0.00721216 prot_G01189 [chloroplast] + 0.0254697 prot_G01577 [chloroplast] + 0.0118793 prot_G01579 [chloroplast] + 0.0033811 prot_G01591 [chloroplast] + 0.011988 prot_G01631 [chloroplast] + 0.00878283 prot_G01652 [chloroplast] + 0.00342562 prot_P56779 [chloroplast] + 0.00150243 prot_P56781 [chloroplast] + 0.0025454 prot_P56782 [chloroplast] + 0.00239724 prot_P56790 [chloroplast] + 0.00163125 prot_P60129 [chloroplast] + 0.00139477 prot_P61839 [chloroplast] + 0.00161446 prot_P62095 [chloroplast] + 0.00152104 prot_P62100 [chloroplast] + 0.00138054 prot_P62109 [chloroplast] + 0.00172321 prot_P62113 [chloroplast] → O2, oxygen [chloroplast] + 4 H+, proton [thylakoidLumen] + 2 Plastoquinol-9 [chloroplast] | several | 1.10.3.9 | ATTul_0_CG10090 and ATTul_0_CG10180 and ATTul_0_CG10500 and ATTul_0_CG10600 and ATTul_0_CG10850 and ATTul_0_1G15560 and ATTul_0_1G42870 and ATTul_0_1G60580 and ATTul_0_1G71310 and ATTul_0_2G14110 and ATTul_0_2G29660 and ATTul_0_3G30210 and ATTul_0_3G45920 and ATTul_0_4G28750 and AtCg00070 and AtCg00080 and AtCg00220 and AtCg00300 and AtCg00550 and AtCg00560 and AtCg00570 and AtCg00580 and AtCg00690 and AtCg00700 | -
photosystem II | 2 H2O, water [chloroplast] + 4 H+, proton [chloroplast] + 4 Photon [chloroplast] + 2 Plastoquinone-9 [chloroplast] + 0.00585607 prot_G00237 [chloroplast] + 0.0043989 prot_G00266 [chloroplast] + 0.00847227 prot_G00352 [chloroplast] + 0.00840804 prot_G00479 [chloroplast] + 0.00411388 prot_G00580 [chloroplast] + 0.00354605 prot_G00643 [chloroplast] + 0.00334461 prot_G00708 [chloroplast] + 0.00721216 prot_G01189 [chloroplast] + 0.0106338 prot_G01275 [chloroplast] + 0.011988 prot_G01631 [chloroplast] + 0.0254697 prot_G01636 [chloroplast] + 0.0033811 prot_G01646 [chloroplast] + 0.0170967 prot_G01648 [chloroplast] + 0.0118793 prot_G01658 [chloroplast] + 0.00342562 prot_P56779 [chloroplast] + 0.00150243 prot_P56781 [chloroplast] + 0.0025454 prot_P56782 [chloroplast] + 0.00239724 prot_P56790 [chloroplast] + 0.00163125 prot_P60129 [chloroplast] + 0.00139477 prot_P61839 [chloroplast] + 0.00161446 prot_P62095 [chloroplast] + 0.00152104 prot_P62100 [chloroplast] + 0.00138054 prot_P62109 [chloroplast] + 0.00172321 prot_P62113 [chloroplast] → O2, oxygen [chloroplast] + 4 H+, proton [thylakoidLumen] + 2 Plastoquinol-9 [chloroplast] | several | 1.10.3.9 | ATTul_0_CG10040 and ATTul_0_CG10090 and ATTul_0_CG10260 and ATTul_0_CG10590 and ATTul_0_CG10670 and ATTul_0_1G42870 and ATTul_0_1G60580 and ATTul_0_1G71310 and ATTul_0_2G14110 and ATTul_0_2G29660 and ATTul_0_2G29840 and ATTul_0_3G30210 and ATTul_0_4G28750 and ATTul_0_5G64820 and AtCg00070 and AtCg00080 and AtCg00220 and AtCg00300 and AtCg00550 and AtCg00560 and AtCg00570 and AtCg00580 and AtCg00690 and AtCg00700 | -
photosystem II | 2 H2O, water [chloroplast] + 4 H+, proton [chloroplast] + 4 Photon [chloroplast] + 2 Plastoquinone-9 [chloroplast] + 0.00585607 prot_G00237 [chloroplast] + 0.0043989 prot_G00266 [chloroplast] + 0.00847227 prot_G00352 [chloroplast] + 0.00851752 prot_G00360 [chloroplast] + 0.00411388 prot_G00580 [chloroplast] + 0.00354605 prot_G00643 [chloroplast] + 0.00334461 prot_G00708 [chloroplast] + 0.0106049 prot_G00787 [chloroplast] + 0.00721216 prot_G01189 [chloroplast] + 0.0118793 prot_G01579 [chloroplast] + 0.011988 prot_G01631 [chloroplast] + 0.0033811 prot_G01646 [chloroplast] + 0.0115804 prot_G01647 [chloroplast] + 0.00878283 prot_G01652 [chloroplast] + 0.00342562 prot_P56779 [chloroplast] + 0.00150243 prot_P56781 [chloroplast] + 0.0025454 prot_P56782 [chloroplast] + 0.00239724 prot_P56790 [chloroplast] + 0.00163125 prot_P60129 [chloroplast] + 0.00139477 prot_P61839 [chloroplast] + 0.00161446 prot_P62095 [chloroplast] + 0.00152104 prot_P62100 [chloroplast] + 0.00138054 prot_P62109 [chloroplast] + 0.00172321 prot_P62113 [chloroplast] → O2, oxygen [chloroplast] + 4 H+, proton [thylakoidLumen] + 2 Plastoquinol-9 [chloroplast] | several | 1.10.3.9 | ATTul_0_CG10090 and ATTul_0_CG10100 and ATTul_0_CG10500 and ATTul_0_CG10670 and ATTul_0_CG10850 and ATTul_0_1G15560 and ATTul_0_1G42870 and ATTul_0_1G60580 and ATTul_0_1G71310 and ATTul_0_2G14110 and ATTul_0_2G29660 and ATTul_0_3G30210 and ATTul_0_3G45920 and ATTul_0_4G28750 and AtCg00070 and AtCg00080 and AtCg00220 and AtCg00300 and AtCg00550 and AtCg00560 and AtCg00570 and AtCg00580 and AtCg00690 and AtCg00700 | -
photosystem II | 2 H2O, water [chloroplast] + 4 H+, proton [chloroplast] + 4 Photon [chloroplast] + 2 Plastoquinone-9 [chloroplast] + 0.00585607 prot_G00237 [chloroplast] + 0.0043989 prot_G00266 [chloroplast] + 0.00847227 prot_G00352 [chloroplast] + 0.00851752 prot_G00360 [chloroplast] + 0.00411388 prot_G00580 [chloroplast] + 0.00354605 prot_G00643 [chloroplast] + 0.00334461 prot_G00708 [chloroplast] + 0.0106049 prot_G00787 [chloroplast] + 0.00721216 prot_G01189 [chloroplast] + 0.0118793 prot_G01579 [chloroplast] + 0.0033811 prot_G01591 [chloroplast] + 0.011988 prot_G01631 [chloroplast] + 0.0115804 prot_G01647 [chloroplast] + 0.00878283 prot_G01652 [chloroplast] + 0.00342562 prot_P56779 [chloroplast] + 0.00150243 prot_P56781 [chloroplast] + 0.0025454 prot_P56782 [chloroplast] + 0.00239724 prot_P56790 [chloroplast] + 0.00163125 prot_P60129 [chloroplast] + 0.00139477 prot_P61839 [chloroplast] + 0.00161446 prot_P62095 [chloroplast] + 0.00152104 prot_P62100 [chloroplast] + 0.00138054 prot_P62109 [chloroplast] + 0.00172321 prot_P62113 [chloroplast] → O2, oxygen [chloroplast] + 4 H+, proton [thylakoidLumen] + 2 Plastoquinol-9 [chloroplast] | several | 1.10.3.9 | ATTul_0_CG10090 and ATTul_0_CG10100 and ATTul_0_CG10500 and ATTul_0_CG10600 and ATTul_0_CG10850 and ATTul_0_1G15560 and ATTul_0_1G42870 and ATTul_0_1G60580 and ATTul_0_1G71310 and ATTul_0_2G14110 and ATTul_0_2G29660 and ATTul_0_3G30210 and ATTul_0_3G45920 and ATTul_0_4G28750 and AtCg00070 and AtCg00080 and AtCg00220 and AtCg00300 and AtCg00550 and AtCg00560 and AtCg00570 and AtCg00580 and AtCg00690 and AtCg00700 | -
photosystem II | 2 H2O, water [chloroplast] + 4 H+, proton [chloroplast] + 4 Photon [chloroplast] + 2 Plastoquinone-9 [chloroplast] + 0.00585607 prot_G00237 [chloroplast] + 0.0043989 prot_G00266 [chloroplast] + 0.00847227 prot_G00352 [chloroplast] + 0.00851752 prot_G00360 [chloroplast] + 0.00411388 prot_G00580 [chloroplast] + 0.00354605 prot_G00643 [chloroplast] + 0.00334461 prot_G00708 [chloroplast] + 0.0106049 prot_G00787 [chloroplast] + 0.00721216 prot_G01189 [chloroplast] + 0.0254697 prot_G01604 [chloroplast] + 0.011988 prot_G01631 [chloroplast] + 0.0033811 prot_G01646 [chloroplast] + 0.0118793 prot_G01658 [chloroplast] + 0.0170967 prot_G01665 [chloroplast] + 0.00342562 prot_P56779 [chloroplast] + 0.00150243 prot_P56781 [chloroplast] + 0.0025454 prot_P56782 [chloroplast] + 0.00239724 prot_P56790 [chloroplast] + 0.00163125 prot_P60129 [chloroplast] + 0.00139477 prot_P61839 [chloroplast] + 0.00161446 prot_P62095 [chloroplast] + 0.00152104 prot_P62100 [chloroplast] + 0.00138054 prot_P62109 [chloroplast] + 0.00172321 prot_P62113 [chloroplast] → O2, oxygen [chloroplast] + 4 H+, proton [thylakoidLumen] + 2 Plastoquinol-9 [chloroplast] | several | 1.10.3.9 | ATTul_0_CG10040 and ATTul_0_CG10090 and ATTul_0_CG10360 and ATTul_0_CG10660 and ATTul_0_CG10670 and ATTul_0_1G15560 and ATTul_0_1G42870 and ATTul_0_1G60580 and ATTul_0_1G71310 and ATTul_0_2G14110 and ATTul_0_2G29660 and ATTul_0_3G30210 and ATTul_0_3G45920 and ATTul_0_4G28750 and AtCg00070 and AtCg00080 and AtCg00220 and AtCg00300 and AtCg00550 and AtCg00560 and AtCg00570 and AtCg00580 and AtCg00690 and AtCg00700 | -
photosystem II | 2 H2O, water [chloroplast] + 4 H+, proton [chloroplast] + 4 Photon [chloroplast] + 2 Plastoquinone-9 [chloroplast] + 0.00585607 prot_G00237 [chloroplast] + 0.0043989 prot_G00266 [chloroplast] + 0.00847227 prot_G00352 [chloroplast] + 0.00851752 prot_G00360 [chloroplast] + 0.00411388 prot_G00580 [chloroplast] + 0.00354605 prot_G00643 [chloroplast] + 0.00334461 prot_G00708 [chloroplast] + 0.0106049 prot_G00787 [chloroplast] + 0.00721216 prot_G01189 [chloroplast] + 0.0033811 prot_G01591 [chloroplast] + 0.0254697 prot_G01604 [chloroplast] + 0.011988 prot_G01631 [chloroplast] + 0.0118793 prot_G01658 [chloroplast] + 0.0170967 prot_G01665 [chloroplast] + 0.00342562 prot_P56779 [chloroplast] + 0.00150243 prot_P56781 [chloroplast] + 0.0025454 prot_P56782 [chloroplast] + 0.00239724 prot_P56790 [chloroplast] + 0.00163125 prot_P60129 [chloroplast] + 0.00139477 prot_P61839 [chloroplast] + 0.00161446 prot_P62095 [chloroplast] + 0.00152104 prot_P62100 [chloroplast] + 0.00138054 prot_P62109 [chloroplast] + 0.00172321 prot_P62113 [chloroplast] → O2, oxygen [chloroplast] + 4 H+, proton [thylakoidLumen] + 2 Plastoquinol-9 [chloroplast] | several | 1.10.3.9 | ATTul_0_CG10040 and ATTul_0_CG10090 and ATTul_0_CG10360 and ATTul_0_CG10600 and ATTul_0_CG10660 and ATTul_0_1G15560 and ATTul_0_1G42870 and ATTul_0_1G60580 and ATTul_0_1G71310 and ATTul_0_2G14110 and ATTul_0_2G29660 and ATTul_0_3G30210 and ATTul_0_3G45920 and ATTul_0_4G28750 and AtCg00070 and AtCg00080 and AtCg00220 and AtCg00300 and AtCg00550 and AtCg00560 and AtCg00570 and AtCg00580 and AtCg00690 and AtCg00700 | -
photosystem II | 2 H2O, water [chloroplast] + 4 H+, proton [chloroplast] + 4 Photon [chloroplast] + 2 Plastoquinone-9 [chloroplast] + 0.00585607 prot_G00237 [chloroplast] + 0.0043989 prot_G00266 [chloroplast] + 0.00847227 prot_G00352 [chloroplast] + 0.00851752 prot_G00360 [chloroplast] + 0.00411388 prot_G00580 [chloroplast] + 0.00354605 prot_G00643 [chloroplast] + 0.00334461 prot_G00708 [chloroplast] + 0.0106049 prot_G00787 [chloroplast] + 0.00721216 prot_G01189 [chloroplast] + 0.0254697 prot_G01604 [chloroplast] + 0.011988 prot_G01631 [chloroplast] + 0.0033811 prot_G01646 [chloroplast] + 0.0170967 prot_G01648 [chloroplast] + 0.0118793 prot_G01658 [chloroplast] + 0.00342562 prot_P56779 [chloroplast] + 0.00150243 prot_P56781 [chloroplast] + 0.0025454 prot_P56782 [chloroplast] + 0.00239724 prot_P56790 [chloroplast] + 0.00163125 prot_P60129 [chloroplast] + 0.00139477 prot_P61839 [chloroplast] + 0.00161446 prot_P62095 [chloroplast] + 0.00152104 prot_P62100 [chloroplast] + 0.00138054 prot_P62109 [chloroplast] + 0.00172321 prot_P62113 [chloroplast] → O2, oxygen [chloroplast] + 4 H+, proton [thylakoidLumen] + 2 Plastoquinol-9 [chloroplast] | several | 1.10.3.9 | ATTul_0_CG10040 and ATTul_0_CG10090 and ATTul_0_CG10360 and ATTul_0_CG10590 and ATTul_0_CG10670 and ATTul_0_1G15560 and ATTul_0_1G42870 and ATTul_0_1G60580 and ATTul_0_1G71310 and ATTul_0_2G14110 and ATTul_0_2G29660 and ATTul_0_3G30210 and ATTul_0_3G45920 and ATTul_0_4G28750 and AtCg00070 and AtCg00080 and AtCg00220 and AtCg00300 and AtCg00550 and AtCg00560 and AtCg00570 and AtCg00580 and AtCg00690 and AtCg00700 | -
photosystem II | 2 H2O, water [chloroplast] + 4 H+, proton [chloroplast] + 4 Photon [chloroplast] + 2 Plastoquinone-9 [chloroplast] + 0.00585607 prot_G00237 [chloroplast] + 0.0043989 prot_G00266 [chloroplast] + 0.00847227 prot_G00352 [chloroplast] + 0.00851752 prot_G00360 [chloroplast] + 0.00411388 prot_G00580 [chloroplast] + 0.00354605 prot_G00643 [chloroplast] + 0.00334461 prot_G00708 [chloroplast] + 0.0106049 prot_G00787 [chloroplast] + 0.00721216 prot_G01189 [chloroplast] + 0.011988 prot_G01631 [chloroplast] + 0.0254697 prot_G01636 [chloroplast] + 0.0033811 prot_G01646 [chloroplast] + 0.0118793 prot_G01658 [chloroplast] + 0.0170967 prot_G01665 [chloroplast] + 0.00342562 prot_P56779 [chloroplast] + 0.00150243 prot_P56781 [chloroplast] + 0.0025454 prot_P56782 [chloroplast] + 0.00239724 prot_P56790 [chloroplast] + 0.00163125 prot_P60129 [chloroplast] + 0.00139477 prot_P61839 [chloroplast] + 0.00161446 prot_P62095 [chloroplast] + 0.00152104 prot_P62100 [chloroplast] + 0.00138054 prot_P62109 [chloroplast] + 0.00172321 prot_P62113 [chloroplast] → O2, oxygen [chloroplast] + 4 H+, proton [thylakoidLumen] + 2 Plastoquinol-9 [chloroplast] | several | 1.10.3.9 | ATTul_0_CG10040 and ATTul_0_CG10090 and ATTul_0_CG10260 and ATTul_0_CG10660 and ATTul_0_CG10670 and ATTul_0_1G15560 and ATTul_0_1G42870 and ATTul_0_1G60580 and ATTul_0_1G71310 and ATTul_0_2G14110 and ATTul_0_2G29660 and ATTul_0_3G30210 and ATTul_0_3G45920 and ATTul_0_4G28750 and AtCg00070 and AtCg00080 and AtCg00220 and AtCg00300 and AtCg00550 and AtCg00560 and AtCg00570 and AtCg00580 and AtCg00690 and AtCg00700 | -
photosystem II | 2 H2O, water [chloroplast] + 4 H+, proton [chloroplast] + 4 Photon [chloroplast] + 2 Plastoquinone-9 [chloroplast] + 0.00585607 prot_G00237 [chloroplast] + 0.0043989 prot_G00266 [chloroplast] + 0.00847227 prot_G00352 [chloroplast] + 0.00851752 prot_G00360 [chloroplast] + 0.00411388 prot_G00580 [chloroplast] + 0.00354605 prot_G00643 [chloroplast] + 0.00334461 prot_G00708 [chloroplast] + 0.0106049 prot_G00787 [chloroplast] + 0.00721216 prot_G01189 [chloroplast] + 0.0033811 prot_G01591 [chloroplast] + 0.0254697 prot_G01604 [chloroplast] + 0.011988 prot_G01631 [chloroplast] + 0.0170967 prot_G01648 [chloroplast] + 0.0118793 prot_G01658 [chloroplast] + 0.00342562 prot_P56779 [chloroplast] + 0.00150243 prot_P56781 [chloroplast] + 0.0025454 prot_P56782 [chloroplast] + 0.00239724 prot_P56790 [chloroplast] + 0.00163125 prot_P60129 [chloroplast] + 0.00139477 prot_P61839 [chloroplast] + 0.00161446 prot_P62095 [chloroplast] + 0.00152104 prot_P62100 [chloroplast] + 0.00138054 prot_P62109 [chloroplast] + 0.00172321 prot_P62113 [chloroplast] → O2, oxygen [chloroplast] + 4 H+, proton [thylakoidLumen] + 2 Plastoquinol-9 [chloroplast] | several | 1.10.3.9 | ATTul_0_CG10040 and ATTul_0_CG10090 and ATTul_0_CG10360 and ATTul_0_CG10590 and ATTul_0_CG10600 and ATTul_0_1G15560 and ATTul_0_1G42870 and ATTul_0_1G60580 and ATTul_0_1G71310 and ATTul_0_2G14110 and ATTul_0_2G29660 and ATTul_0_3G30210 and ATTul_0_3G45920 and ATTul_0_4G28750 and AtCg00070 and AtCg00080 and AtCg00220 and AtCg00300 and AtCg00550 and AtCg00560 and AtCg00570 and AtCg00580 and AtCg00690 and AtCg00700 | -
photosystem II | 2 H2O, water [chloroplast] + 4 H+, proton [chloroplast] + 4 Photon [chloroplast] + 2 Plastoquinone-9 [chloroplast] + 0.00585607 prot_G00237 [chloroplast] + 0.0043989 prot_G00266 [chloroplast] + 0.00847227 prot_G00352 [chloroplast] + 0.00851752 prot_G00360 [chloroplast] + 0.00411388 prot_G00580 [chloroplast] + 0.00354605 prot_G00643 [chloroplast] + 0.00334461 prot_G00708 [chloroplast] + 0.0106049 prot_G00787 [chloroplast] + 0.00721216 prot_G01189 [chloroplast] + 0.0254697 prot_G01604 [chloroplast] + 0.011988 prot_G01631 [chloroplast] + 0.0033811 prot_G01646 [chloroplast] + 0.00878283 prot_G01652 [chloroplast] + 0.0118793 prot_G01658 [chloroplast] + 0.00342562 prot_P56779 [chloroplast] + 0.00150243 prot_P56781 [chloroplast] + 0.0025454 prot_P56782 [chloroplast] + 0.00239724 prot_P56790 [chloroplast] + 0.00163125 prot_P60129 [chloroplast] + 0.00139477 prot_P61839 [chloroplast] + 0.00161446 prot_P62095 [chloroplast] + 0.00152104 prot_P62100 [chloroplast] + 0.00138054 prot_P62109 [chloroplast] + 0.00172321 prot_P62113 [chloroplast] → O2, oxygen [chloroplast] + 4 H+, proton [thylakoidLumen] + 2 Plastoquinol-9 [chloroplast] | several | 1.10.3.9 | ATTul_0_CG10040 and ATTul_0_CG10090 and ATTul_0_CG10360 and ATTul_0_CG10500 and ATTul_0_CG10670 and ATTul_0_1G15560 and ATTul_0_1G42870 and ATTul_0_1G60580 and ATTul_0_1G71310 and ATTul_0_2G14110 and ATTul_0_2G29660 and ATTul_0_3G30210 and ATTul_0_3G45920 and ATTul_0_4G28750 and AtCg00070 and AtCg00080 and AtCg00220 and AtCg00300 and AtCg00550 and AtCg00560 and AtCg00570 and AtCg00580 and AtCg00690 and AtCg00700 | -
photosystem II | 2 H2O, water [chloroplast] + 4 H+, proton [chloroplast] + 4 Photon [chloroplast] + 2 Plastoquinone-9 [chloroplast] + 0.00585607 prot_G00237 [chloroplast] + 0.0043989 prot_G00266 [chloroplast] + 0.00847227 prot_G00352 [chloroplast] + 0.00851752 prot_G00360 [chloroplast] + 0.00411388 prot_G00580 [chloroplast] + 0.00354605 prot_G00643 [chloroplast] + 0.00334461 prot_G00708 [chloroplast] + 0.0106049 prot_G00787 [chloroplast] + 0.00721216 prot_G01189 [chloroplast] + 0.0033811 prot_G01591 [chloroplast] + 0.011988 prot_G01631 [chloroplast] + 0.0254697 prot_G01636 [chloroplast] + 0.0118793 prot_G01658 [chloroplast] + 0.0170967 prot_G01665 [chloroplast] + 0.00342562 prot_P56779 [chloroplast] + 0.00150243 prot_P56781 [chloroplast] + 0.0025454 prot_P56782 [chloroplast] + 0.00239724 prot_P56790 [chloroplast] + 0.00163125 prot_P60129 [chloroplast] + 0.00139477 prot_P61839 [chloroplast] + 0.00161446 prot_P62095 [chloroplast] + 0.00152104 prot_P62100 [chloroplast] + 0.00138054 prot_P62109 [chloroplast] + 0.00172321 prot_P62113 [chloroplast] → O2, oxygen [chloroplast] + 4 H+, proton [thylakoidLumen] + 2 Plastoquinol-9 [chloroplast] | several | 1.10.3.9 | ATTul_0_CG10040 and ATTul_0_CG10090 and ATTul_0_CG10260 and ATTul_0_CG10600 and ATTul_0_CG10660 and ATTul_0_1G15560 and ATTul_0_1G42870 and ATTul_0_1G60580 and ATTul_0_1G71310 and ATTul_0_2G14110 and ATTul_0_2G29660 and ATTul_0_3G30210 and ATTul_0_3G45920 and ATTul_0_4G28750 and AtCg00070 and AtCg00080 and AtCg00220 and AtCg00300 and AtCg00550 and AtCg00560 and AtCg00570 and AtCg00580 and AtCg00690 and AtCg00700 | -
photosystem II | 2 H2O, water [chloroplast] + 4 H+, proton [chloroplast] + 4 Photon [chloroplast] + 2 Plastoquinone-9 [chloroplast] + 0.00585607 prot_G00237 [chloroplast] + 0.0043989 prot_G00266 [chloroplast] + 0.00847227 prot_G00352 [chloroplast] + 0.00851752 prot_G00360 [chloroplast] + 0.00411388 prot_G00580 [chloroplast] + 0.00354605 prot_G00643 [chloroplast] + 0.00334461 prot_G00708 [chloroplast] + 0.0106049 prot_G00787 [chloroplast] + 0.00721216 prot_G01189 [chloroplast] + 0.011988 prot_G01631 [chloroplast] + 0.0254697 prot_G01636 [chloroplast] + 0.0033811 prot_G01646 [chloroplast] + 0.0170967 prot_G01648 [chloroplast] + 0.0118793 prot_G01658 [chloroplast] + 0.00342562 prot_P56779 [chloroplast] + 0.00150243 prot_P56781 [chloroplast] + 0.0025454 prot_P56782 [chloroplast] + 0.00239724 prot_P56790 [chloroplast] + 0.00163125 prot_P60129 [chloroplast] + 0.00139477 prot_P61839 [chloroplast] + 0.00161446 prot_P62095 [chloroplast] + 0.00152104 prot_P62100 [chloroplast] + 0.00138054 prot_P62109 [chloroplast] + 0.00172321 prot_P62113 [chloroplast] → O2, oxygen [chloroplast] + 4 H+, proton [thylakoidLumen] + 2 Plastoquinol-9 [chloroplast] | several | 1.10.3.9 | ATTul_0_CG10040 and ATTul_0_CG10090 and ATTul_0_CG10260 and ATTul_0_CG10590 and ATTul_0_CG10670 and ATTul_0_1G15560 and ATTul_0_1G42870 and ATTul_0_1G60580 and ATTul_0_1G71310 and ATTul_0_2G14110 and ATTul_0_2G29660 and ATTul_0_3G30210 and ATTul_0_3G45920 and ATTul_0_4G28750 and AtCg00070 and AtCg00080 and AtCg00220 and AtCg00300 and AtCg00550 and AtCg00560 and AtCg00570 and AtCg00580 and AtCg00690 and AtCg00700 | -
photosystem II | 2 H2O, water [chloroplast] + 4 H+, proton [chloroplast] + 4 Photon [chloroplast] + 2 Plastoquinone-9 [chloroplast] + 0.00585607 prot_G00237 [chloroplast] + 0.0043989 prot_G00266 [chloroplast] + 0.00847227 prot_G00352 [chloroplast] + 0.00840804 prot_G00479 [chloroplast] + 0.00411388 prot_G00580 [chloroplast] + 0.00354605 prot_G00643 [chloroplast] + 0.00334461 prot_G00708 [chloroplast] + 0.00721216 prot_G01189 [chloroplast] + 0.0106338 prot_G01275 [chloroplast] + 0.0254697 prot_G01577 [chloroplast] + 0.011988 prot_G01631 [chloroplast] + 0.0033811 prot_G01646 [chloroplast] + 0.0118793 prot_G01658 [chloroplast] + 0.0170967 prot_G01665 [chloroplast] + 0.00342562 prot_P56779 [chloroplast] + 0.00150243 prot_P56781 [chloroplast] + 0.0025454 prot_P56782 [chloroplast] + 0.00239724 prot_P56790 [chloroplast] + 0.00163125 prot_P60129 [chloroplast] + 0.00139477 prot_P61839 [chloroplast] + 0.00161446 prot_P62095 [chloroplast] + 0.00152104 prot_P62100 [chloroplast] + 0.00138054 prot_P62109 [chloroplast] + 0.00172321 prot_P62113 [chloroplast] → O2, oxygen [chloroplast] + 4 H+, proton [thylakoidLumen] + 2 Plastoquinol-9 [chloroplast] | several | 1.10.3.9 | ATTul_0_CG10040 and ATTul_0_CG10090 and ATTul_0_CG10180 and ATTul_0_CG10660 and ATTul_0_CG10670 and ATTul_0_1G42870 and ATTul_0_1G60580 and ATTul_0_1G71310 and ATTul_0_2G14110 and ATTul_0_2G29660 and ATTul_0_2G29840 and ATTul_0_3G30210 and ATTul_0_4G28750 and ATTul_0_5G64820 and AtCg00070 and AtCg00080 and AtCg00220 and AtCg00300 and AtCg00550 and AtCg00560 and AtCg00570 and AtCg00580 and AtCg00690 and AtCg00700 | -
photosystem II | 2 H2O, water [chloroplast] + 4 H+, proton [chloroplast] + 4 Photon [chloroplast] + 2 Plastoquinone-9 [chloroplast] + 0.00585607 prot_G00237 [chloroplast] + 0.0043989 prot_G00266 [chloroplast] + 0.00847227 prot_G00352 [chloroplast] + 0.00851752 prot_G00360 [chloroplast] + 0.00411388 prot_G00580 [chloroplast] + 0.00354605 prot_G00643 [chloroplast] + 0.00334461 prot_G00708 [chloroplast] + 0.0106049 prot_G00787 [chloroplast] + 0.00721216 prot_G01189 [chloroplast] + 0.0254697 prot_G01577 [chloroplast] + 0.011988 prot_G01631 [chloroplast] + 0.0033811 prot_G01646 [chloroplast] + 0.0118793 prot_G01658 [chloroplast] + 0.0170967 prot_G01665 [chloroplast] + 0.00342562 prot_P56779 [chloroplast] + 0.00150243 prot_P56781 [chloroplast] + 0.0025454 prot_P56782 [chloroplast] + 0.00239724 prot_P56790 [chloroplast] + 0.00163125 prot_P60129 [chloroplast] + 0.00139477 prot_P61839 [chloroplast] + 0.00161446 prot_P62095 [chloroplast] + 0.00152104 prot_P62100 [chloroplast] + 0.00138054 prot_P62109 [chloroplast] + 0.00172321 prot_P62113 [chloroplast] → O2, oxygen [chloroplast] + 4 H+, proton [thylakoidLumen] + 2 Plastoquinol-9 [chloroplast] | several | 1.10.3.9 | ATTul_0_CG10040 and ATTul_0_CG10090 and ATTul_0_CG10180 and ATTul_0_CG10660 and ATTul_0_CG10670 and ATTul_0_1G15560 and ATTul_0_1G42870 and ATTul_0_1G60580 and ATTul_0_1G71310 and ATTul_0_2G14110 and ATTul_0_2G29660 and ATTul_0_3G30210 and ATTul_0_3G45920 and ATTul_0_4G28750 and AtCg00070 and AtCg00080 and AtCg00220 and AtCg00300 and AtCg00550 and AtCg00560 and AtCg00570 and AtCg00580 and AtCg00690 and AtCg00700 | -
photosystem II | 2 H2O, water [chloroplast] + 4 H+, proton [chloroplast] + 4 Photon [chloroplast] + 2 Plastoquinone-9 [chloroplast] + 0.00585607 prot_G00237 [chloroplast] + 0.0043989 prot_G00266 [chloroplast] + 0.00847227 prot_G00352 [chloroplast] + 0.00851752 prot_G00360 [chloroplast] + 0.00411388 prot_G00580 [chloroplast] + 0.00354605 prot_G00643 [chloroplast] + 0.00334461 prot_G00708 [chloroplast] + 0.0106049 prot_G00787 [chloroplast] + 0.00721216 prot_G01189 [chloroplast] + 0.0033811 prot_G01591 [chloroplast] + 0.0254697 prot_G01604 [chloroplast] + 0.011988 prot_G01631 [chloroplast] + 0.00878283 prot_G01652 [chloroplast] + 0.0118793 prot_G01658 [chloroplast] + 0.00342562 prot_P56779 [chloroplast] + 0.00150243 prot_P56781 [chloroplast] + 0.0025454 prot_P56782 [chloroplast] + 0.00239724 prot_P56790 [chloroplast] + 0.00163125 prot_P60129 [chloroplast] + 0.00139477 prot_P61839 [chloroplast] + 0.00161446 prot_P62095 [chloroplast] + 0.00152104 prot_P62100 [chloroplast] + 0.00138054 prot_P62109 [chloroplast] + 0.00172321 prot_P62113 [chloroplast] → O2, oxygen [chloroplast] + 4 H+, proton [thylakoidLumen] + 2 Plastoquinol-9 [chloroplast] | several | 1.10.3.9 | ATTul_0_CG10040 and ATTul_0_CG10090 and ATTul_0_CG10360 and ATTul_0_CG10500 and ATTul_0_CG10600 and ATTul_0_1G15560 and ATTul_0_1G42870 and ATTul_0_1G60580 and ATTul_0_1G71310 and ATTul_0_2G14110 and ATTul_0_2G29660 and ATTul_0_3G30210 and ATTul_0_3G45920 and ATTul_0_4G28750 and AtCg00070 and AtCg00080 and AtCg00220 and AtCg00300 and AtCg00550 and AtCg00560 and AtCg00570 and AtCg00580 and AtCg00690 and AtCg00700 | -
photosystem II | 2 H2O, water [chloroplast] + 4 H+, proton [chloroplast] + 4 Photon [chloroplast] + 2 Plastoquinone-9 [chloroplast] + 0.00585607 prot_G00237 [chloroplast] + 0.0043989 prot_G00266 [chloroplast] + 0.00847227 prot_G00352 [chloroplast] + 0.00851752 prot_G00360 [chloroplast] + 0.00411388 prot_G00580 [chloroplast] + 0.00354605 prot_G00643 [chloroplast] + 0.00334461 prot_G00708 [chloroplast] + 0.0106049 prot_G00787 [chloroplast] + 0.00721216 prot_G01189 [chloroplast] + 0.0033811 prot_G01591 [chloroplast] + 0.011988 prot_G01631 [chloroplast] + 0.0254697 prot_G01636 [chloroplast] + 0.0170967 prot_G01648 [chloroplast] + 0.0118793 prot_G01658 [chloroplast] + 0.00342562 prot_P56779 [chloroplast] + 0.00150243 prot_P56781 [chloroplast] + 0.0025454 prot_P56782 [chloroplast] + 0.00239724 prot_P56790 [chloroplast] + 0.00163125 prot_P60129 [chloroplast] + 0.00139477 prot_P61839 [chloroplast] + 0.00161446 prot_P62095 [chloroplast] + 0.00152104 prot_P62100 [chloroplast] + 0.00138054 prot_P62109 [chloroplast] + 0.00172321 prot_P62113 [chloroplast] → O2, oxygen [chloroplast] + 4 H+, proton [thylakoidLumen] + 2 Plastoquinol-9 [chloroplast] | several | 1.10.3.9 | ATTul_0_CG10040 and ATTul_0_CG10090 and ATTul_0_CG10260 and ATTul_0_CG10590 and ATTul_0_CG10600 and ATTul_0_1G15560 and ATTul_0_1G42870 and ATTul_0_1G60580 and ATTul_0_1G71310 and ATTul_0_2G14110 and ATTul_0_2G29660 and ATTul_0_3G30210 and ATTul_0_3G45920 and ATTul_0_4G28750 and AtCg00070 and AtCg00080 and AtCg00220 and AtCg00300 and AtCg00550 and AtCg00560 and AtCg00570 and AtCg00580 and AtCg00690 and AtCg00700 | -
photosystem II | 2 H2O, water [chloroplast] + 4 H+, proton [chloroplast] + 4 Photon [chloroplast] + 2 Plastoquinone-9 [chloroplast] + 0.00585607 prot_G00237 [chloroplast] + 0.0043989 prot_G00266 [chloroplast] + 0.00847227 prot_G00352 [chloroplast] + 0.00851752 prot_G00360 [chloroplast] + 0.00411388 prot_G00580 [chloroplast] + 0.00354605 prot_G00643 [chloroplast] + 0.00334461 prot_G00708 [chloroplast] + 0.0106049 prot_G00787 [chloroplast] + 0.00721216 prot_G01189 [chloroplast] + 0.0254697 prot_G01577 [chloroplast] + 0.0033811 prot_G01591 [chloroplast] + 0.011988 prot_G01631 [chloroplast] + 0.0118793 prot_G01658 [chloroplast] + 0.0170967 prot_G01665 [chloroplast] + 0.00342562 prot_P56779 [chloroplast] + 0.00150243 prot_P56781 [chloroplast] + 0.0025454 prot_P56782 [chloroplast] + 0.00239724 prot_P56790 [chloroplast] + 0.00163125 prot_P60129 [chloroplast] + 0.00139477 prot_P61839 [chloroplast] + 0.00161446 prot_P62095 [chloroplast] + 0.00152104 prot_P62100 [chloroplast] + 0.00138054 prot_P62109 [chloroplast] + 0.00172321 prot_P62113 [chloroplast] → O2, oxygen [chloroplast] + 4 H+, proton [thylakoidLumen] + 2 Plastoquinol-9 [chloroplast] | several | 1.10.3.9 | ATTul_0_CG10040 and ATTul_0_CG10090 and ATTul_0_CG10180 and ATTul_0_CG10600 and ATTul_0_CG10660 and ATTul_0_1G15560 and ATTul_0_1G42870 and ATTul_0_1G60580 and ATTul_0_1G71310 and ATTul_0_2G14110 and ATTul_0_2G29660 and ATTul_0_3G30210 and ATTul_0_3G45920 and ATTul_0_4G28750 and AtCg00070 and AtCg00080 and AtCg00220 and AtCg00300 and AtCg00550 and AtCg00560 and AtCg00570 and AtCg00580 and AtCg00690 and AtCg00700 | -
photosystem II | 2 H2O, water [chloroplast] + 4 H+, proton [chloroplast] + 4 Photon [chloroplast] + 2 Plastoquinone-9 [chloroplast] + 0.00585607 prot_G00237 [chloroplast] + 0.0043989 prot_G00266 [chloroplast] + 0.00847227 prot_G00352 [chloroplast] + 0.00851752 prot_G00360 [chloroplast] + 0.00411388 prot_G00580 [chloroplast] + 0.00354605 prot_G00643 [chloroplast] + 0.00334461 prot_G00708 [chloroplast] + 0.0106049 prot_G00787 [chloroplast] + 0.00721216 prot_G01189 [chloroplast] + 0.0254697 prot_G01577 [chloroplast] + 0.011988 prot_G01631 [chloroplast] + 0.0033811 prot_G01646 [chloroplast] + 0.0170967 prot_G01648 [chloroplast] + 0.0118793 prot_G01658 [chloroplast] + 0.00342562 prot_P56779 [chloroplast] + 0.00150243 prot_P56781 [chloroplast] + 0.0025454 prot_P56782 [chloroplast] + 0.00239724 prot_P56790 [chloroplast] + 0.00163125 prot_P60129 [chloroplast] + 0.00139477 prot_P61839 [chloroplast] + 0.00161446 prot_P62095 [chloroplast] + 0.00152104 prot_P62100 [chloroplast] + 0.00138054 prot_P62109 [chloroplast] + 0.00172321 prot_P62113 [chloroplast] → O2, oxygen [chloroplast] + 4 H+, proton [thylakoidLumen] + 2 Plastoquinol-9 [chloroplast] | several | 1.10.3.9 | ATTul_0_CG10040 and ATTul_0_CG10090 and ATTul_0_CG10180 and ATTul_0_CG10590 and ATTul_0_CG10670 and ATTul_0_1G15560 and ATTul_0_1G42870 and ATTul_0_1G60580 and ATTul_0_1G71310 and ATTul_0_2G14110 and ATTul_0_2G29660 and ATTul_0_3G30210 and ATTul_0_3G45920 and ATTul_0_4G28750 and AtCg00070 and AtCg00080 and AtCg00220 and AtCg00300 and AtCg00550 and AtCg00560 and AtCg00570 and AtCg00580 and AtCg00690 and AtCg00700 | -